One subsystem of AGORA2 Streptococcus sp SK140, a genome-scale metabolic model of Streptococcus sp SK140, version 2.01: 8 reactions and 7 genes.

1. 5aizc decarboxylase, EC 4.1.1.21
   5-amino-1-(5-phospho-D-ribosyl)imidazole-4-carboxylate + proton → 5-amino-1-(5-phospho-D-ribosyl)imidazole + Carbon dioxide  (cytosol)
   Genes: (HMPREF1116_RS04585 and HMPREF1116_RS04580) or HMPREF1116_RS04585 or HMPREF1116_RS04580

2. 5-Nucleotidase (IMP), EC 3.1.3.5, 3.1.3.99
   Water + IMP → Inosine + hydrogenphosphate  (cytosol)
   Genes: HMPREF1116_RS0102395

3. Purine-Nucleoside Phosphorylase (Inosine), EC 2.4.2.1, 2.4.2.15
   Inosine + hydrogenphosphate ⇌ Hypoxanthine + alpha-D-Ribose 1-phosphate  (cytosol)
   Genes: HMPREF1116_RS04060 or HMPREF1116_RS04075

4. Purine-Nucleoside Phosphorylase (Deoxyinosine), EC 2.4.2.1, 2.4.2.4
   Deoxyinosine + hydrogenphosphate ⇌ 2-Deoxy-D-ribose 1-phosphate + Hypoxanthine  (cytosol)
   Genes: HMPREF1116_RS04075 or HMPREF1116_RS04060

5. Purine-Nucleoside Phosphorylase (Deoxyadenosine), EC 2.4.2.1
   2-deoxyadenosine + hydrogenphosphate ⇌ 2-Deoxy-D-ribose 1-phosphate + Adenine  (cytosol)
   Genes: HMPREF1116_RS04060 or HMPREF1116_RS04075

6. Purine-Nucleoside Phosphorylase (Deoxyguanosine), EC 2.4.2.1, 2.4.2.4
   Deoxyguanosine + hydrogenphosphate ⇌ 2-Deoxy-D-ribose 1-phosphate + Guanine  (cytosol)
   Genes: HMPREF1116_RS04075 or HMPREF1116_RS04060

7. Purine-Nucleoside Phosphorylase (Guanosine), EC 2.4.2.1, 2.4.2.15
   Guanosine + hydrogenphosphate ⇌ Guanine + alpha-D-Ribose 1-phosphate  (cytosol)
   Genes: HMPREF1116_RS04060 or HMPREF1116_RS04075

8. xanthine phosphoribosyltransferase, EC 2.4.2.22, 2.4.2.8
   5-Phospho-alpha-D-ribose 1-diphosphate + Xanthine → Diphosphate + Xanthosine 5-phosphate  (cytosol)
   Genes: HMPREF1116_RS06545 or HMPREF1116_RS11050

Genes: HMPREF1116_RS04585, HMPREF1116_RS04580, HMPREF1116_RS0102395, HMPREF1116_RS04060, HMPREF1116_RS04075, HMPREF1116_RS06545, HMPREF1116_RS11050

Subsystem: Purine catabolism